One subsystem of AGORA2 Lactobacillus paracasei T71499, a genome-scale metabolic model of Lactobacillus paracasei T71499, version 2.01: 13 reactions and 12 genes.
Reactions are grouped by the subsystem they have in other AGORA2 strains.

- D-Erythrose 4-phosphate + H2O + Phosphoenolpyruvate -> 2-Dehydro-3-deoxy-D-arabino-heptonate 7-phosphate + phosphate in the cytoplasm. 3-deoxy-D-arabino-heptulosonate 7-phosphate synthetase (EC 4.1.2.15), no gene assigned.
- 2-Dehydro-3-deoxy-D-arabino-heptonate 7-phosphate -> 3-Dehydroquinate + phosphate in the cytoplasm. 3-dehydroquinate synthase (EC 4.2.3.4), no gene assigned.
- 3-Dehydroquinate -> 3-Dehydroshikimate + H2O in the cytoplasm. 3-dehydroquinate dehydratase, irreversible (EC 4.2.1.10), no gene assigned.
- 3-Dehydroshikimate + H+ + NADPH <-> NADP+ + Shikimate in the cytoplasm. shikimate dehydrogenase (EC 1.1.1.25), encoded by LCAT71499_RS11295 or WP_003577885.1 or LCAT71499_RS11285 or WP_003577889.1.
- ATP + Shikimate -> ADP + H+ + Shikimate 5-phosphate in the cytoplasm. shikimate kinase (EC 2.7.1.71), no gene assigned.
- Phosphoenolpyruvate + Shikimate 5-phosphate <-> 5-O-(1-Carboxyvinyl)-3-phosphoshikimate + phosphate in the cytoplasm. 3-phosphoshikimate 1-carboxyvinyltransferase (EC 2.5.1.19), no gene assigned.
- 5-O-(1-Carboxyvinyl)-3-phosphoshikimate -> chorismate + phosphate in the cytoplasm. chorismate synthase (EC 4.2.3.5), no gene assigned.
- chorismate -> Prephenate in the cytoplasm. chorismate mutase (EC 5.4.99.5), no gene assigned.
- L-Arogenate + Oxaloacetate <-> L-aspartate + Prephenate in the cytoplasm. L-arogenate:2-oxoglutarate aminotransferase (EC 2.6.1.57), encoded by 1051658.3.1509_20.peg or 1051658.3.1520_20.peg or 1051658.3.1571_21.peg or 1051658.3.1754_21.peg or 1051658.3.2174_18.peg or 1051658.3.309_21.peg or 1051658.3.897_18.peg.
- H+ + Prephenate -> CO2 + H2O + keto-phenylpyruvate in the cytoplasm. prephenate dehydratase (EC 4.2.1.51), no gene assigned.
- 2-Oxoglutarate + L-phenylalanine <-> L-glutamate + keto-phenylpyruvate in the cytoplasm. Phenylalanine Transaminase (EC 2.6.1.1, 2.6.1.42, 2.6.1.5, 2.6.1.57, 2.6.1.58, 2.6.1.9), encoded by 1051658.3.1509_20.peg or 1051658.3.1520_20.peg or 1051658.3.1571_21.peg or 1051658.3.1754_21.peg or 1051658.3.2174_18.peg or 1051658.3.309_21.peg or 1051658.3.897_18.peg.
- H+ + keto-phenylpyruvate -> CO2 + phenylacetaldehyde in the cytoplasm. Phenylpyruvate decarboxylase, encoded by WP_003581415.1.
- trans-4-coumarate + H+ <-> 4-Vinylphenol + CO2 in the cytoplasm. phenylacrylic acid decarboxylase, encoded by WP_003581415.1.

Genes: 1051658.3.1509_20.peg, 1051658.3.1520_20.peg, 1051658.3.1571_21.peg, 1051658.3.1754_21.peg, 1051658.3.2174_18.peg, 1051658.3.309_21.peg, 1051658.3.897_18.peg, WP_003581415.1, LCAT71499_RS11295, WP_003577885.1, LCAT71499_RS11285, WP_003577889.1

Subsystem: Phenylalanine metabolism